Vitamin B12 metabolism in Vibrio mimicus MB 451
Subsystem of AGORA2 Vibrio mimicus MB 451, a genome-scale metabolic model of Vibrio mimicus MB 451, version 2.01. It holds 17 reactions and 19 genes.

reaction | equation | compartment | EC | gene rule | PMID
Cobinamide adenyltransferase | ATP + Cobinamide + H+ ⇌ Adenosyl cobinamide + triphosphate(5-) | cytosol | 2.5.1.17 | g.2920.peg.58 or g.2920.peg.2684 | -
Adenosyl cobinamide kinase | Adenosyl cobinamide + ATP → Adenosyl cobinamide phosphate + ADP + H+ | cytosol | 2.7.1.156 | g.2920.peg.88 | -
Adenosyl cobinamide phosphate guanyltransferase | Adenosyl cobinamide phosphate + GTP + H+ → Adenosine-GDP-cobinamide + Diphosphate | cytosol | 2.7.1.156 | 675806.3.1445_35.peg | -
Adenosylcobalamin 5-phosphate synthase | Adenosine-GDP-cobinamide + N1-(alpha-D-ribosyl)-5,6-dimethylbenzimidazole → Adenosylcobalamin + GMP + H+ | cytosol | 3.1.3.73 | 675806.3.1446_37.peg | -
Adenosyl cobinamide kinase (GTP) | Adenosyl cobinamide + GTP → Adenosyl cobinamide phosphate + GDP + H+ | cytosol | 2.7.1.156 | g.2920.peg.88 | -
Oxygen Independent coproporphyrinogen-III oxidase | 2 S-Adenosyl-L-methionine + Coproporphyrinogen III → 2 CO2 + 2 5-Deoxyadenosine + 2 L-methionine + Protoporphyrinogen IX | cytosol | 1.3.99.22 | g.2920.peg.1273 | -
protoporphyrinogen oxidase (anaerobic) | 3 Fumarate + Protoporphyrinogen IX → Protoporphyrin + 3 Succinate | cytosol | 1.3.3.4 | g.2920.peg.1887 | -
cob(II)yrinic acid a,c-diamide reductase | 2 Cob(II)yrinate a,c diamide + NADH → 2 Cob(I)yrinate a,c diamide + H+ + NAD+ | cytosol | 1.16.8.1 | 675806.3.peg.1668 or 675806.3.peg.2819 | -
cob(I)yrinic acid a,c-diamide adenosyltransferase | ATP + Cob(I)yrinate a,c diamide + H+ → Adenosyl cobyrinate diamide + triphosphate(5-) | cytosol | 2.5.1.17 | 675806.3.1668_29.peg or 675806.3.2819_29.peg | -
adenosylcobyric acid synthase (glutamine-hydrolysing) | Adenosyl cobyrinate diamide + 4 ATP + 4 L-glutamine + 4 H2O → adenosyl-cobyric acid + 4 ADP + 4 L-glutamate + 4 H+ + 4 phosphate | cytosol | 6.3.5.10 | 675806.3.3735.peg | -
adenosylcobinamide-phosphate synthase | adenosyl-cobyric acid + 1-Aminopropan-2-ol + ATP → Adenosyl cobinamide + ADP + H+ + phosphate | cytosol | 6.3.1.10 | 675806.3.841.peg | -
adenosylcobinamide-phosphate synthase | adenosyl-cobyric acid + D-1-Aminopropan-2-ol O-phosphate + ATP → Adenosyl cobinamide phosphate + ADP + H+ + phosphate | cytosol | 6.3.1.10 | 675806.3.364_33.peg | -
alpha-ribazole 5-phosphate phosphatase | N1-(5-Phospho-alpha-D-ribosyl)-5,6-dimethylbenzimidazole + H2O → phosphate + N1-(alpha-D-ribosyl)-5,6-dimethylbenzimidazole | cytosol | 3.1.3.- | g.2920.peg.206 | -
S adenosyl L methionine uroporphyrinogen III C methyltransferase | S-Adenosyl-L-methionine + Uroporphyrinogen III ⇌ S-Adenosyl-L-homocysteine + H+ + Precorrin 1 | cytosol | - | g.2920.peg.790 | -
S adenosyl L methionine precorrin 1 C methyltransferase | S-Adenosyl-L-methionine + Precorrin 1 ⇌ S-Adenosyl-L-homocysteine + dihydrosirohydrochlorin | cytosol | - | g.2920.peg.790 | -
sirohydrochlorin dehydrogenase (NAD) | dihydrosirohydrochlorin + NAD+ → H+ + NADH + sirohydrochlorin | cytosol | 1.3.1.76, 2.1.1.107 | 675806.3.1316_1.peg or 675806.3.188_2.peg | -
sirohydrochlorin ferrochelatase | Fe2+ + sirohydrochlorin → 3 H+ + Siroheme | cytosol | 2.1.1.107, 1.3.1.76, 4.99.1.4 | g.2920.peg.849 | -